pairedModel_B2R09_Kbase.sbml_6B07_Kbase (ashi198/FBA_analysis): genome-scale metabolic model of an organism or community that the file does not name
File pairedModel_B2R09_Kbase.sbml_6B07_Kbase.sbml.mat in the GitHub repository ashi198/FBA_analysis.

The model has 2445 reactions, 2325 metabolites and 0 genes. Metabolites by compartment: cytosol_0 2026, extracellular space 180, compartment u 119.
The model file names no subsystems; reactions are grouped by the subsystem or pathway that their identifiers have in BiGG, VMH, KEGG or MetaCyc, so a group may be only a fragment of its pathway.

Subsystems (reactions, genes):
- Reactions with no subsystem: 1919, 0
- Transport: 219, 0
- Transport, intercellular: 180, 0
- Exchange: 119, 0
- Exchange and demand reactions: 6, 0
- Demand: 2, 0

Biomass reaction GramNegativeBiomass auto biomass: 40.1102 ATP + 0.50987 Glycine + 0.00280616 GSH + 0.00280616 NAD + 0.179456 L Serine + 0.00280616 CoA + 0.00280616 UDP N acetylglucosamine + 0.219088 L Glutamate + 0.0761465 L Cysteine + 0.0204715 dCTP + 0.00280616 TPP + 35.5403 H2O + 0.00280616 NADP + 0.00280616 S Adenosyl L methionine + 0.00280616 ACP + DNA replication + 0.00280616 Ubiquinone 8 + 0.200831 L Aspartate + 0.0841036 CTP + 0.00280616 10 Formyltetrahydrofolate + 0.00280616 FAD + 0.00280616 Putrescine + 0.00280616 5 Methyltetrahydrofolate + 0.154519 L Phenylalanine + 0.00280616 Pyridoxal phosphate + 0.0792636 L Histidine + 0.127801 L Methionine + 0.135407 GTP + 0.427934 L Alanine + 0.00280616 Menaquinone 8 + 0.00280616 Cu2 plus + 0.00280616 Tetrahydrofolate + 0.246697 L Arginine + 0.0908319 UTP + 0.375389 L Leucine + 0.0115653 TTP + 0.219088 L Glutamine + 0.184355 L Proline + 0.0204715 dGTP + 0.00280616 K plus + 0.120677 L Tyrosine + 0.00280616 Heme + 0.00280616 Riboflavin + 0.00280616 FMN + 0.241799 L Isoleucine + 0.00280616 Zn2 plus + 0.0115653 dATP + 0.211073 L Threonine + RNA transcription + 0.352233 L Valine + 0.00280616 Spermidine + 0.00280616 Sulfate + 0.285438 L Lysine + 0.00280616 BIOT + Protein biosynthesis + 0.00280616 2 Demethylmenaquinone 8 + 0.0311453 Phosphatidylglycerol dioctadecanoyl + 0.0472019 L Tryptophan + 0.00280616 fe3 + 0.200831 L Asparagine + 0.00280616 Mg + 0.00280616 Co2 plus + 0.00280616 Calomide + 0.00280616 Fe2 plus + 0.00280616 Siroheme + 0.0250106 Bactoprenyl diphosphate + 0.0250106 Peptidoglycan polymer n subunits + 0.00280616 Ca2 plus + 0.00280616 Mn2 plus + 0.0311453 Stearoylcardiolipin B subtilis + 0.0250106 core oligosaccharide lipid A + 0.0311453 phosphatidylethanolamine dioctadecanoyl + 0.00280616 Cl => 0.484592 PPi + 40 H plus + 40 ADP + 39.9972 Phosphate + 0.00280616 apo ACP + 0.00280616 Cobinamide + 0.00280616 Dimethylbenzimidazole + 0.0250106 Peptidoglycan polymer n 1 subunits + Biomass

Biomass reaction GramNegativeBiomass auto biomass: 0.00280616 TPP + 0.179456 L Serine + 0.00280616 CoA + 40.1102 ATP + 0.00280616 UDP N acetylglucosamine + 0.00280616 NAD + 0.00280616 FAD + 0.0115366 dCTP + 0.00280616 NADP + 35.5403 H2O + 0.00280616 ACP + DNA replication + 0.00280616 Ubiquinone 8 + 0.50987 Glycine + 0.200831 L Aspartate + 0.135407 GTP + 0.00280616 Sulfate + 0.0841036 CTP + 0.0761465 L Cysteine + 0.219088 L Glutamate + 0.00280616 10 Formyltetrahydrofolate + 0.00280616 5 Methyltetrahydrofolate + 0.00280616 S Adenosyl L methionine + 0.0205094 dATP + 0.154519 L Phenylalanine + 0.427934 L Alanine + 0.00280616 Pyridoxal phosphate + 0.0792636 L Histidine + 0.219088 L Glutamine + 0.200831 L Asparagine + 0.00280616 Menaquinone 8 + 0.00280616 2 Demethylmenaquinone 8 + 0.0311453 phosphatidylethanolamine dioctadecanoyl + 0.00280616 Cu2 plus + 0.00280616 Tetrahydrofolate + 0.246697 L Arginine + 0.0908319 UTP + 0.0205094 TTP + 0.184355 L Proline + 0.0115366 dGTP + 0.00280616 K plus + 0.120677 L Tyrosine + 0.127801 L Methionine + 0.00280616 Heme + 0.00280616 Riboflavin + 0.00280616 FMN + 0.241799 L Isoleucine + 0.211073 L Threonine + RNA transcription + 0.375389 L Leucine + 0.00280616 BIOT + Protein biosynthesis + 0.0472019 L Tryptophan + 0.285438 L Lysine + 0.00280616 Mg + 0.00280616 Fe2 plus + 0.00280616 fe3 + 0.00280616 Mn2 plus + 0.00280616 Co2 plus + 0.00280616 Putrescine + 0.00280616 GSH + 0.00280616 Calomide + 0.352233 L Valine + 0.00280616 Siroheme + 0.0250106 Bactoprenyl diphosphate + 0.0250106 Peptidoglycan polymer n subunits + 0.00280616 Cl + 0.00280616 Zn2 plus + 0.0250106 core oligosaccharide lipid A + 0.0311453 Phosphatidylglycerol dioctadecanoyl + 0.00280616 Spermidine + 0.0311453 Stearoylcardiolipin B subtilis + 0.00280616 Ca2 plus => 0.48461 PPi + 40 H plus + 40 ADP + 39.9972 Phosphate + 0.00280616 apo ACP + 0.00280616 Cobinamide + 0.0250106 Peptidoglycan polymer n 1 subunits + 0.00280616 Dimethylbenzimidazole + Biomass